A KEGG organism pathway
Organism: Taylorella equigenitalis ATCC 35865 (Prokaryotes > Bacteria > Betaproteobacteria > Taylorella)
Derived from the reference map by orthology, which does not show that the pathway is active here.

## Genes
KUI_0482: putative endonuclease [K10773; EC 3.2.2.-, 4.2.99.18]
ung (KUI_0907): uracil-DNA glycosylase [K03648; EC 3.2.2.27]
mutM (KUI_1091): formamidopyrimidine-DNA glycosylase [K10563; EC 3.2.2.23, 4.2.99.18]
KUI_0468: putative uracil-DNA glycosylase [K21929; EC 3.2.2.27]
KUI_1435: putative endonuclease [K01142; EC 3.1.11.2]
xthA (KUI_0845): exodeoxyribonuclease III [K01142; EC 3.1.11.2]
polA (KUI_1089): DNA polymerase I [K02335; EC 2.7.7.7]
recJ (KUI_0648): single-stranded-DNA-specific exonuclease [K07462; EC 3.1.-.-]
ligA (KUI_0472): DNA ligase [K01972; EC 6.5.1.2]

This pathway is Base excision repair - Taylorella equigenitalis ATCC 35865.
KEGG pathway tea03410
Class: Genetic Information Processing > Replication and repair

Base excision repair (BER) is the predominant DNA damage repair pathway for the processing of small base lesions, derived from oxidation and alkylation damages. BER is normally defined as DNA repair initiated by lesion-specific DNA glycosylases and completed by either of the two sub-pathways: short-patch BER where only one nucleotide is replaced and long-patch BER where 2-13 nucleotides are replaced. Each sub-pathway of BER relies on the formation of protein complexes that assemble at the site of the DNA lesion and facilitate repair in a coordinated fashion. This process of complex formation appears to provide an increase in specificity and efficiency to the BER pathway, thereby facilitating the maintenance of genome integrity by preventing the accumulation of highly toxic repair intermediates.
